One subsystem of Path2Models BMID000000141748, a genome-scale metabolic model of Microbacterium testaceum (strain StLB037): 6 reactions and 4 genes.
The model assigns no subsystems; reactions are grouped by the KEGG pathway of their KEGG reaction, so a group may be only a fragment of its pathway. Arrows are two-way because the pipeline did not curate directions.

1. R07771, EC 2.7.7.63
   AMP + a [lipoyl-carrier protein] N6-lipoyl-L-lysine <-> lipoyl-AMP(1-) + apoprotein  (intracellular)
   Genes: MTES_2063
   KEGG R07771

2. ATP:lipoate adenylyltransferase, EC 2.7.7.63
   H(+) + lipoate + ATP <-> diphosphate(3-) + lipoyl-AMP(1-)  (intracellular)
   Genes: MTES_2063 or MetaCyc_GJFH_3085_MONOMER
   KEGG R07770

3. lipoyl-[acp]:protein N6-lipoyltransferase, EC 2.3.1.181
   holo-[acyl-carrier protein] + a [lipoyl-carrier protein] N6-lipoyl-L-lysine <-> Lipoyl-[acp] + apoprotein  (intracellular)
   Genes: MTES_3253
   KEGG R07769

4. octanoyl-[acp]:sulfur sulfurtransferase, EC 2.8.1.8
   2 5'-deoxyadenosine + 2 L-methionine zwitterion + Lipoyl-[acp] <-> 2 S-adenosyl-L-methionine + 2 a sulfur acceptor + octanoyl-[acyl-carrier protein]  (intracellular)
   Genes: MTES_3252
   KEGG R07768

5. protein N6-(octanoyl)lysine:sulfur sulfurtransferase, EC 2.8.1.8
   2 5'-deoxyadenosine + 2 L-methionine zwitterion + a [lipoyl-carrier protein] N6-lipoyl-L-lysine <-> 2 S-adenosyl-L-methionine + Protein N6-(octanoyl)lysine + 2 a sulfur acceptor  (intracellular)
   Genes: MTES_3252
   KEGG R07767

6. octanoyl-[acp]:protein N6-octanoyltransferase, EC 2.3.1.181
   apoprotein + octanoyl-[acyl-carrier protein] <-> Protein N6-(octanoyl)lysine + holo-[acyl-carrier protein]  (intracellular)
   Genes: MTES_3253
   KEGG R07766

Genes: MTES_3252, MTES_3253, MTES_2063, MetaCyc_GJFH_3085_MONOMER

Subsystem: Lipoic acid metabolism